iHsaEC21_CLEAN_with_HMPV_VBOF (MSBIDynamics/HMPV-Host-VBOF): lipoate biosynthesis and incorporation (yeast)
Organism: an organism or community that the file does not name
3 reactions and 1 gene.
The model file names no subsystems; reactions are grouped by the subsystem or pathway that their identifiers have in BiGG, VMH, KEGG or MetaCyc, so a group may be only a fragment of its pathway.

1. RXN-14959 (RXN_45_14959), EC 2.8.1.8
   2 a reduced [2Fe-2S] ferredoxin + 2 a sulfurated + a [2-oxoglutarate-dehydrogenase E2 protein] N6-octanoyl-L-lysine + 2 S-Adenosyl-L-methionine ⇌ 2 5'-deoxyadenosine + 2 L-methionine + 2 an oxidized [2Fe-2S] ferredoxin + a [2-oxoglutarate dehydrogenase E2 protein] N6-lipoyl-L-lysine + 2 an unsulfurated  (CCO-CYTOSOL)
   Genes: LIAS

2. RXN-14950 (RXN_45_14950), EC 2.8.1.8
   a [glycine-cleavage complex H protein] N6-octanoyl-L-lysine + 2 a reduced [2Fe-2S] ferredoxin + 2 a sulfurated + 2 S-Adenosyl-L-methionine ⇌ 2 5'-deoxyadenosine + 2 L-methionine + 2 an oxidized [2Fe-2S] ferredoxin + a [glycine-cleavage complex H protein] N6-lipoyl-L-lysine + 2 an unsulfurated  (CCO-CYTOSOL)
   Genes: LIAS

3. RXN-14957 (RXN_45_14957), EC 2.8.1.8
   2 a reduced [2Fe-2S] ferredoxin + 2 a sulfurated + a [pyruvate dehydrogenase E2 protein] N6-octanoyl-L-lysine + 2 S-Adenosyl-L-methionine ⇌ 2 5'-deoxyadenosine + 2 L-methionine + 2 an oxidized [2Fe-2S] ferredoxin + a [pyruvate dehydrogenase E2 protein] N6-lipoyl-L-lysine + 2 an unsulfurated  (CCO-CYTOSOL)
   Genes: LIAS